Path2Models BMID000000140313: Fatty acid biosynthesis
Organism: Streptomyces bingchenggensis (strain BCW-1)
46 reactions and 79 genes.
The model assigns no subsystems; reactions are grouped by the KEGG pathway of their KEGG reaction, so a group may be only a fragment of its pathway. Arrows are two-way because the pipeline did not curate directions.

1. Acyl-[acyl-carrier-protein],hydrogen-donor:oxygen oxidoreductase (MNXR59480_i), EC 1.14.19.2
   Oleoyl-[acyl-carrier protein] + 2 H2O + an oxidized electron acceptor <=> Octadecanoyl-[acyl-carrier protein] + AH2 + dioxygen  (intracellular)
   Genes: SBI_07084 or SBI_07647 or SBI_04352

2. R07765 (MNXR1839_i), EC 1.3.1.93
   H(+) + NADH(2-) + (2E)-Octadecenoyl-[acp] <=> Octadecanoyl-[acyl-carrier protein] + NAD(+)  (intracellular)
   Genes: SBI_08182

3. Hexadecanoyl-[acyl-carrier protein]:malonyl-CoA C-acyltransferase(decarboxylating, oxoacyl- and enoyl-reducing) (MNXR1835_i), EC 1.3.1.9, 2.3.1.86
   H(+) + NADH(2-) + trans-Hexadec-2-enoyl-[acp] <=> NAD(+) + palmitoyl-[acyl-carrier protein]  (intracellular)
   Genes: SBI_08182

4. R07762 (MNXR36453_i), EC 2.3.1.179, 2.3.1.199, 2.3.1.41
   CO(2) + 3-Oxostearoyl-[acp] + holo-[acyl-carrier protein] <=> carboxyacetyl-[acyl-carrier protein] + palmitoyl-[acyl-carrier protein]  (intracellular)
   Genes: SBI_01948 or SBI_02492 or SBI_02599 or SBI_02602 or SBI_06743 or SBI_07451

5. R08161 (MNXR60675_i), EC 1.14.19.2
   2 H2O + an oxidized electron acceptor + Hexadecenoyl-[acyl-carrier protein] <=> AH2 + dioxygen + palmitoyl-[acyl-carrier protein]  (intracellular)
   Genes: SBI_07084 or SBI_07647

6. Hexadecanoyl-[acyl-carrier protein:malonyl-CoA C-acyltransferase(decarboxylating, oxoacyl- and enoyl-reducing and thioester-hydrolysing) (MNXR1836_i), EC 1.3.1.10, 2.3.1.85
   H(+) + trans-Hexadec-2-enoyl-[acp] + NADPH <=> NADP(+) + palmitoyl-[acyl-carrier protein]  (intracellular)
   Genes: SBI_08182

7. R07763 (MNXR192_i), EC 1.1.1.100
   H(+) + 3-Oxostearoyl-[acp] + NADPH <=> 3-Hydroxyoctadecanoyl-[acp] + NADP(+)  (intracellular)
   Genes: SBI_00065 or SBI_00751 or SBI_01523 or SBI_01737 or SBI_02163 or SBI_02598 or SBI_03909 or SBI_06758 or SBI_06794 or SBI_07061 or SBI_07619 or SBI_08158 or SBI_08181 or SBI_08600 or SBI_08766 or SBI_09144 or SBI_09460 or SBI_09697

8. R07764 (MNXR148_i), EC 4.2.1.134
   H2O + (2E)-Octadecenoyl-[acp] <=> 3-Hydroxyoctadecanoyl-[acp]  (intracellular)
   Genes: SBI_02601 or SBI_02603

9. (3R)-3-Hydroxypalmitoyl-[acyl-carrier-protein]:NADP+ oxidoreductase (MNXR190_i), EC 1.1.1.100, 2.3.1.85, 2.3.1.86
   H(+) + 3-oxopalmitoyl-[acyl-carrier protein] + NADPH <=> (3R)-3-Hydroxypalmitoyl-[acyl-carrier protein] + NADP(+)  (intracellular)
   Genes: SBI_00065 or SBI_00751 or SBI_01523 or SBI_01737 or SBI_02163 or SBI_02598 or SBI_03909 or SBI_06758 or SBI_06794 or SBI_07061 or SBI_07619 or SBI_08158 or SBI_08181 or SBI_08600 or SBI_08766 or SBI_09144 or SBI_09460 or SBI_09697

10. (3R)-3-Hydroxypalmitoyl-[acyl-carrier-protein] hydro-lyase (MNXR146_i), EC 2.3.1.85, 2.3.1.86, 4.2.1.59, 4.2.1.61
   H2O + trans-Hexadec-2-enoyl-[acp] <=> (3R)-3-Hydroxypalmitoyl-[acyl-carrier protein]  (intracellular)
   Genes: SBI_02601 or SBI_02603

11. (3R)-3-Hydroxytetradecanoyl-[acyl-carrier-protein]:NADP+ oxidoreductase (MNXR188_i), EC 1.1.1.100, 2.3.1.85, 2.3.1.86
   H(+) + 3-Oxotetradecanoyl-[acp] + NADPH <=> (3R)-3-Hydroxytetradecanoyl-[acyl-carrier protein] + NADP(+)  (intracellular)
   Genes: SBI_00065 or SBI_00751 or SBI_01523 or SBI_01737 or SBI_02163 or SBI_02598 or SBI_03909 or SBI_06758 or SBI_06794 or SBI_07061 or SBI_07619 or SBI_08158 or SBI_08181 or SBI_08600 or SBI_08766 or SBI_09144 or SBI_09460 or SBI_09697

12. (3R)-3-Hydroxypalmitoyl-[acyl-carrier-protein] hydro-lyase (MNXR144_i), EC 2.3.1.85, 2.3.1.86, 4.2.1.59, 4.2.1.61
   H2O + trans-Tetradec-2-enoyl-[acp] <=> (3R)-3-Hydroxytetradecanoyl-[acyl-carrier protein]  (intracellular)
   Genes: SBI_02601 or SBI_02603

13. (3R)-3-Hydroxydodecanoyl-[acyl-carrier-protein]:NADP+ oxidoreductase (MNXR186_i), EC 1.1.1.100, 2.3.1.85, 2.3.1.86
   H(+) + 3-Oxododecanoyl-[acp] + NADPH <=> (R)-3-Hydroxydodecanoyl-[acp] + NADP(+)  (intracellular)
   Genes: SBI_00065 or SBI_00751 or SBI_01523 or SBI_01737 or SBI_02163 or SBI_02598 or SBI_03909 or SBI_06758 or SBI_06794 or SBI_07061 or SBI_07619 or SBI_08158 or SBI_08181 or SBI_08600 or SBI_08766 or SBI_09144 or SBI_09460 or SBI_09697

14. (3R)-3-Hydroxybutanoyl-[acyl-carrier-protein] hydro-lyase (MNXR142_i), EC 2.3.1.85, 2.3.1.86, 4.2.1.58, 4.2.1.59, 4.2.1.60, 4.2.1.61
   H2O + trans-Dodec-2-enoyl-[acp] <=> (R)-3-Hydroxydodecanoyl-[acp]  (intracellular)
   Genes: SBI_02601 or SBI_02603

15. (3R)-3-Hydroxydecanoyl-[acyl-carrier-protein]:NADP+ oxidoreductase (MNXR185_i), EC 1.1.1.100, 2.3.1.85, 2.3.1.86
   H(+) + 3-Oxodecanoyl-[acp] + NADPH <=> (3R)-3-Hydroxydecanoyl-[acyl-carrier protein] + NADP(+)  (intracellular)
   Genes: SBI_00065 or SBI_00751 or SBI_01523 or SBI_01737 or SBI_02163 or SBI_02598 or SBI_03909 or SBI_06758 or SBI_06794 or SBI_07061 or SBI_07619 or SBI_08158 or SBI_08181 or SBI_08600 or SBI_08766 or SBI_09144 or SBI_09460 or SBI_09697

16. (3R)-3-Hydroxybutanoyl-[acyl-carrier-protein] hydro-lyase (MNXR141_i), EC 2.3.1.85, 2.3.1.86, 4.2.1.58, 4.2.1.59, 4.2.1.60, 4.2.1.61
   H2O + trans-Dec-2-enoyl-[acp] <=> (3R)-3-Hydroxydecanoyl-[acyl-carrier protein]  (intracellular)
   Genes: SBI_02601 or SBI_02603

17. (3R)-3-Hydroxyoctanoyl-[acyl-carrier-protein]:NADP+ oxidoreductase (MNXR196_i), EC 1.1.1.100, 2.3.1.85, 2.3.1.86
   H(+) + 3-Oxooctanoyl-[acp] + NADPH <=> (3R)-3-Hydroxyoctanoyl-[acyl-carrier protein] + NADP(+)  (intracellular)
   Genes: SBI_00065 or SBI_00751 or SBI_01523 or SBI_01737 or SBI_02163 or SBI_02598 or SBI_03909 or SBI_06758 or SBI_06794 or SBI_07061 or SBI_07619 or SBI_08158 or SBI_08181 or SBI_08600 or SBI_08766 or SBI_09144 or SBI_09460 or SBI_09697

18. (3R)-3-Hydroxybutanoyl-[acyl-carrier-protein] hydro-lyase (MNXR152_i), EC 2.3.1.85, 2.3.1.86, 4.2.1.58, 4.2.1.59, 4.2.1.61
   H2O + trans-Oct-2-enoyl-[acp] <=> (3R)-3-Hydroxyoctanoyl-[acyl-carrier protein]  (intracellular)
   Genes: SBI_02601 or SBI_02603

19. (3R)-3-Hydroxyhexanoyl-[acyl-carrier-protein]:NADP+ oxidoreductase (MNXR195_i), EC 1.1.1.100, 2.3.1.85, 2.3.1.86
   H(+) + 3-Oxohexanoyl-[acp] + NADPH <=> (R)-3-Hydroxyhexanoyl-[acp] + NADP(+)  (intracellular)
   Genes: SBI_00065 or SBI_00751 or SBI_01523 or SBI_01737 or SBI_02163 or SBI_02598 or SBI_03909 or SBI_06758 or SBI_06794 or SBI_07061 or SBI_07619 or SBI_08158 or SBI_08181 or SBI_08600 or SBI_08766 or SBI_09144 or SBI_09460 or SBI_09697

20. (3R)-3-Hydroxybutanoyl-[acyl-carrier-protein] hydro-lyase (MNXR151_i), EC 2.3.1.85, 2.3.1.86, 4.2.1.58, 4.2.1.59
   H2O + trans-Hex-2-enoyl-[acp] <=> (R)-3-Hydroxyhexanoyl-[acp]  (intracellular)
   Genes: SBI_02601 or SBI_02603

21. (3R)-3-Hydroxybutanoyl-[acyl-carrier protein]:NADP+ oxidoreductase (MNXR15709_i), EC 1.1.1.100, 2.3.1.85, 2.3.1.86
   H(+) + acetoacetyl-[acyl-carrier protein] + NADPH <=> NADP(+) + (3R)-3-Hydroxybutanoyl-[acyl-carrier protein]  (intracellular)
   Genes: SBI_00065 or SBI_00751 or SBI_01523 or SBI_01737 or SBI_02163 or SBI_02598 or SBI_03909 or SBI_06758 or SBI_06794 or SBI_07061 or SBI_07619 or SBI_08158 or SBI_08181 or SBI_08600 or SBI_08766 or SBI_09144 or SBI_09460 or SBI_09697

22. (3R)-3-Hydroxybutanoyl-[acyl-carrier-protein] hydro-lyase (MNXR7646_i), EC 4.2.1.58, 4.2.1.59
   H2O + But-2-enoyl-[acyl-carrier protein] <=> (3R)-3-Hydroxybutanoyl-[acyl-carrier protein]  (intracellular)
   Genes: SBI_02601 or SBI_02603

23. Tetradecanoyl-[acyl-carrier protein]:malonyl-CoA C-acyltransferase(decarboxylating, oxoacyl- and enoyl-reducing and thioester-hydrolysing) (MNXR1832_i), EC 1.3.1.10, 2.3.1.85
   H(+) + trans-Tetradec-2-enoyl-[acp] + NADPH <=> NADP(+) + myristoyl-[acyl-carrier protein]  (intracellular)
   Genes: SBI_08182

24. Tetradecanoyl-[acyl-carrier protein]:malonyl-[acyl-carrier-protein] C-acyltransferase (decarboxylating) (MNXR36129_i), EC 2.3.1.179, 2.3.1.180, 2.3.1.41, 2.3.1.85, 2.3.1.86
   CO(2) + 3-oxopalmitoyl-[acyl-carrier protein] + holo-[acyl-carrier protein] <=> carboxyacetyl-[acyl-carrier protein] + myristoyl-[acyl-carrier protein]  (intracellular)
   Genes: SBI_01948 or SBI_02492 or SBI_02599 or SBI_02602 or SBI_06743 or SBI_07451

25. Acyl-[acyl-carrier-protein]:malonyl-[acyl-carrier-protein] C-acyltransferase (decarboxylating) (MNXR36022_i), EC 2.3.1.179, 2.3.1.180, 2.3.1.41, 2.3.1.85, 2.3.1.86
   acetyl-[acyl-carrier protein] + carboxyacetyl-[acyl-carrier protein] <=> acetoacetyl-[acyl-carrier protein] + CO(2) + holo-[acyl-carrier protein]  (intracellular)
   Genes: SBI_00314 or SBI_01378 or SBI_01543 or SBI_01946 or SBI_02596 or SBI_03116 or SBI_03947 or SBI_06377 or SBI_06863 or SBI_07453 or SBI_07710 or SBI_09262 or SBI_09657 or SBI_01948 or SBI_02492 or SBI_02599 or SBI_02602 or SBI_06743 or SBI_07451

26. acetyl-CoA:[acyl-carrier-protein] S-acetyltransferase (MNXR35617_i), EC 2.3.1.179, 2.3.1.180, 2.3.1.38, 2.3.1.41, 2.3.1.85, 2.3.1.86
   CoA + acetyl-[acyl-carrier protein] <=> acetyl-CoA(4-) + holo-[acyl-carrier protein]  (intracellular)
   Genes: SBI_00314 or SBI_01378 or SBI_01543 or SBI_01946 or SBI_02596 or SBI_03116 or SBI_03947 or SBI_06377 or SBI_06863 or SBI_07453 or SBI_07710 or SBI_09262 or SBI_09657

27. dodecanoyl-[acyl-carrier-protein]:malonyl-[acyl-carrier-protein] C-acyltransferase (decarboxylating) (MNXR54913_i), EC 2.3.1.179, 2.3.1.180, 2.3.1.41, 2.3.1.85, 2.3.1.86
   CO(2) + 3-Oxotetradecanoyl-[acp] + holo-[acyl-carrier protein] <=> carboxyacetyl-[acyl-carrier protein] + a dodecanoyl-[acp]  (intracellular)
   Genes: SBI_01948 or SBI_02492 or SBI_02599 or SBI_02602 or SBI_06743 or SBI_07451

28. Dodecanoyl-[acyl-carrier protein]:malonyl-CoA C-acyltransferase(decarboxylating, oxoacyl- and enoyl-reducing) (MNXR55308_i), EC 1.3.1.9, 2.3.1.86
   H(+) + NADH(2-) + trans-Dodec-2-enoyl-[acp] <=> a dodecanoyl-[acp] + NAD(+)  (intracellular)
   Genes: SBI_08182

29. Dodecanoyl-[acyl-carrier protein]: malonyl-CoA C-acyltransferase(decarboxylating, oxoacyl- and enoyl-reducing and thioester-hydrolysing) (MNXR55309_i), EC 1.3.1.10, 2.3.1.85
   H(+) + trans-Dodec-2-enoyl-[acp] + NADPH <=> NADP(+) + a dodecanoyl-[acp]  (intracellular)
   Genes: SBI_08182

30. Dodecanoyl-[acyl-carrier-protein] hydrolase (MNXR36855_i), EC 3.1.2.14, 3.1.2.21
   H2O + a dodecanoyl-[acp] <=> H(+) + laurate + holo-[acyl-carrier protein]  (intracellular)

31. Decanoyl-[acyl-carrier protein]:malonyl-[acyl-carrier-protein] C-acyltransferase (decarboxylating) (MNXR36128_i), EC 2.3.1.179, 2.3.1.180, 2.3.1.41, 2.3.1.85, 2.3.1.86
   CO(2) + 3-Oxododecanoyl-[acp] + holo-[acyl-carrier protein] <=> decanoyl-[acyl-carrier protein] + carboxyacetyl-[acyl-carrier protein]  (intracellular)
   Genes: SBI_01948 or SBI_02492 or SBI_02599 or SBI_02602 or SBI_06743 or SBI_07451

32. Decanoyl-[acyl-carrier protein]:malonyl-CoA C-acyltransferase(decarboxylating, oxoacyl- and enoyl-reducing) (MNXR1825_i), EC 1.3.1.9, 2.3.1.86
   H(+) + NADH(2-) + trans-Dec-2-enoyl-[acp] <=> decanoyl-[acyl-carrier protein] + NAD(+)  (intracellular)
   Genes: SBI_08182

33. Decanoyl-[acyl-carrier protein]:malonyl-CoA C-acyltransferase(decarboxylating, oxoacyl- and enoyl-reducing and thioester-hydrolysing) (MNXR1826_i), EC 1.3.1.10, 2.3.1.85
   H(+) + trans-Dec-2-enoyl-[acp] + NADPH <=> decanoyl-[acyl-carrier protein] + NADP(+)  (intracellular)
   Genes: SBI_08182

34. Octanoyl-[acyl-carrier protein]:malonyl-CoA C-acyltransferase(decarboxylating, oxoacyl- and enoyl-reducing and thioester-hydrolysing) (MNXR1848_i), EC 1.3.1.10, 2.3.1.85
   H(+) + trans-Oct-2-enoyl-[acp] + NADPH <=> NADP(+) + octanoyl-[acyl-carrier protein]  (intracellular)
   Genes: SBI_08182

35. Hexanoyl-[acyl-carrier protein]:oxoacyl- and enoyl-reducing and thioester-hydrolysing) (MNXR1846_i), EC 1.3.1.10, 2.3.1.85
   H(+) + trans-Hex-2-enoyl-[acp] + NADPH <=> Hexanoyl-[acp] + NADP(+)  (intracellular)
   Genes: SBI_08182

36. hexanoyl-[acyl-carrier protein]:malonyl-[acyl-carrier-protein] C-acyltransferase (decarboxylating) (MNXR36126_i), EC 2.3.1.179, 2.3.1.180, 2.3.1.41, 2.3.1.85, 2.3.1.86
   CO(2) + 3-Oxooctanoyl-[acp] + holo-[acyl-carrier protein] <=> carboxyacetyl-[acyl-carrier protein] + Hexanoyl-[acp]  (intracellular)
   Genes: SBI_01948 or SBI_02492 or SBI_02599 or SBI_02602 or SBI_06743 or SBI_07451

37. Hexanoyl-[acyl-carrier protein]:malonyl-CoA C-acyltransferase(decarboxylating, oxoacyl- and enoyl-reducing) (MNXR1845_i), EC 1.3.1.9, 2.3.1.86
   H(+) + NADH(2-) + trans-Hex-2-enoyl-[acp] <=> Hexanoyl-[acp] + NAD(+)  (intracellular)
   Genes: SBI_08182

38. Tetradecanoyl-[acyl-carrier protein]:malonyl-CoA C-acyltransferase(decarboxylating, oxoacyl- and enoyl-reducing) (MNXR1831_i), EC 1.3.1.9, 2.3.1.86
   H(+) + NADH(2-) + trans-Tetradec-2-enoyl-[acp] <=> myristoyl-[acyl-carrier protein] + NAD(+)  (intracellular)
   Genes: SBI_08182

39. Octanoyl-[acyl-carrier protein]:malonyl-CoA C-acyltransferase(decarboxylating, oxoacyl- and enoyl-reducing) (MNXR1847_i), EC 1.3.1.9, 2.3.1.86
   H(+) + NADH(2-) + trans-Oct-2-enoyl-[acp] <=> NAD(+) + octanoyl-[acyl-carrier protein]  (intracellular)
   Genes: SBI_08182

40. Butyryl-[acyl-carrier protein]:malonyl-CoA C-acyltransferase(decarboxylating, oxoacyl- and enoyl-reducing) (MNXR1843_i), EC 1.3.1.9, 2.3.1.86
   H(+) + NADH(2-) + But-2-enoyl-[acyl-carrier protein] <=> Butyryl-[acp] + NAD(+)  (intracellular)
   Genes: SBI_08182

41. butyryl-[acyl-carrier protein]:malonyl-[acyl-carrier-protein] C-acyltransferase (decarboxylating) (MNXR36125_i), EC 2.3.1.179, 2.3.1.180, 2.3.1.41, 2.3.1.85, 2.3.1.86
   CO(2) + 3-Oxohexanoyl-[acp] + holo-[acyl-carrier protein] <=> carboxyacetyl-[acyl-carrier protein] + Butyryl-[acp]  (intracellular)
   Genes: SBI_01948 or SBI_02492 or SBI_02599 or SBI_02602 or SBI_06743 or SBI_07451

42. Butyryl-[acyl-carrier protein]:malonyl-CoA C-acyltransferase(decarboxylating, oxoacyl- and enoyl-reducing and thioester-hydrolysing) (MNXR1844_i), EC 1.3.1.10
   H(+) + But-2-enoyl-[acyl-carrier protein] + NADPH <=> Butyryl-[acp] + NADP(+)  (intracellular)
   Genes: SBI_08182

43. Octanoyl-[acyl-carrier protein]:malonyl-[acyl-carrier-protein] C-acyltransferase (decarboxylating) (MNXR36127_i), EC 2.3.1.179, 2.3.1.180, 2.3.1.41, 2.3.1.85, 2.3.1.86
   CO(2) + 3-Oxodecanoyl-[acp] + holo-[acyl-carrier protein] <=> carboxyacetyl-[acyl-carrier protein] + octanoyl-[acyl-carrier protein]  (intracellular)
   Genes: SBI_01948 or SBI_02492 or SBI_02599 or SBI_02602 or SBI_06743 or SBI_07451

44. Malonyl-CoA:[acyl-carrier-protein] S-malonyltransferase (MNXR35619_i), EC 2.3.1.0, 2.3.1.39, 2.3.1.85, 2.3.1.86
   CoA + carboxyacetyl-[acyl-carrier protein] <=> malonyl-CoA(5-) + holo-[acyl-carrier protein]  (intracellular)
   Genes: SBI_02594 or SBI_06755 or SBI_07454

45. Acetyl-CoA:carbon-dioxide ligase (ADP-forming) (MNXR358_i), EC 6.4.1.2
   H(+) + malonyl-CoA(5-) + ADP + phosphate <=> acetyl-CoA(4-) + ATP + bicarbonate  (intracellular)
   Genes: SBI_02769 or SBI_02770 or SBI_08290 or SBI_04611 or SBI_06761 or SBI_06921

46. Palmitate:CoA ligase (AMP-forming) (MNXR2003_i), EC 6.2.1.12, 6.2.1.3
   diphosphate(3-) + AMP + palmitoyl-CoA <=> palmitate + CoA + ATP  (intracellular)
   Genes: SBI_02738 or SBI_07154 or SBI_07635 or SBI_07831 or SBI_08381 or MetaCyc_GHKA_525_MONOMER or MetaCyc_GHKA_710_MONOMER or MetaCyc_GHKA_995_MONOMER or MetaCyc_GHKA_1090_MONOMER or MetaCyc_GHKA_1095_MONOMER or MetaCyc_GHKA_2751_MONOMER or MetaCyc_GHKA_3139_MONOMER or MetaCyc_GHKA_3189_MONOMER or MetaCyc_GHKA_3217_MONOMER or MetaCyc_GHKA_3293_MONOMER or MetaCyc_GHKA_4574_MONOMER or MetaCyc_GHKA_5300_MONOMER or MetaCyc_GHKA_6341_MONOMER or MetaCyc_GHKA_6371_MONOMER or MetaCyc_GHKA_6921_MONOMER or MetaCyc_GHKA_7228_MONOMER or MetaCyc_GHKA_7723_MONOMER or MetaCyc_GHKA_7786_MONOMER or MetaCyc_GHKA_7909_MONOMER or MetaCyc_GHKA_8735_MONOMER or MetaCyc_GHKA_9346_MONOMER or MetaCyc_GHKA_9915_MONOMER

Genes: SBI_07084, SBI_07647, SBI_04352, SBI_08182, SBI_02601, SBI_02603, SBI_01948, SBI_02492, SBI_02599, SBI_02602, SBI_06743, SBI_07451, SBI_00065, SBI_00751, SBI_01523, SBI_01737, SBI_02163, SBI_02598, SBI_03909, SBI_06758, SBI_06794, SBI_07061, SBI_07619, SBI_08158, SBI_08181, SBI_08600, SBI_08766, SBI_09144, SBI_09460, SBI_09697, SBI_00314, SBI_01378, SBI_01543, SBI_01946, SBI_02596, SBI_03116, SBI_03947, SBI_06377, SBI_06863, SBI_07453, SBI_07710, SBI_09262, SBI_09657, SBI_02594, SBI_06755, SBI_07454, SBI_02738, SBI_07154, SBI_07635, SBI_07831, SBI_08381, MetaCyc_GHKA_525_MONOMER, MetaCyc_GHKA_710_MONOMER, MetaCyc_GHKA_995_MONOMER, MetaCyc_GHKA_1090_MONOMER, MetaCyc_GHKA_1095_MONOMER, MetaCyc_GHKA_2751_MONOMER, MetaCyc_GHKA_3139_MONOMER, MetaCyc_GHKA_3189_MONOMER, MetaCyc_GHKA_3217_MONOMER, MetaCyc_GHKA_3293_MONOMER, MetaCyc_GHKA_4574_MONOMER, MetaCyc_GHKA_5300_MONOMER, MetaCyc_GHKA_6341_MONOMER, MetaCyc_GHKA_6371_MONOMER, MetaCyc_GHKA_6921_MONOMER, MetaCyc_GHKA_7228_MONOMER, MetaCyc_GHKA_7723_MONOMER, MetaCyc_GHKA_7786_MONOMER, MetaCyc_GHKA_7909_MONOMER, MetaCyc_GHKA_8735_MONOMER, MetaCyc_GHKA_9346_MONOMER, MetaCyc_GHKA_9915_MONOMER, SBI_02769, SBI_02770, SBI_08290, SBI_04611, SBI_06761, SBI_06921